Path2Models BMID000000140842: Carbon fixation in photosynthetic organisms
Organism: Haemophilus influenzae (strain ATCC 51907 / DSM 11121 / KW20 / Rd)
19 reactions and 16 genes.
The model assigns no subsystems; reactions are grouped by the KEGG pathway of their KEGG reaction, so a group may be only a fragment of its pathway. Arrows are two-way because the pipeline did not curate directions.

- D-fructofuranose 1,6-bisphosphate(4-) <-> D-glyceraldehyde 3-phosphate + glycerone phosphate in the intracellular. D-fructose-1,6-bisphosphate D-glyceraldehyde-3-phosphate-lyase (glycerone-phosphate-forming) (EC 4.1.2.13), encoded by HI0524.
- H(+) + NADH(2-) + 3-phosphonato-D-glyceroyl phosphate(4-) <-> D-glyceraldehyde 3-phosphate + NAD(+) + phosphate in the intracellular. D-glyceraldehyde-3-phosphate:NAD+ oxidoreductase (phosphorylating) (EC 1.2.1.12, 1.2.1.13, 1.2.1.59), encoded by HI0001.
- glycerone phosphate <-> D-glyceraldehyde 3-phosphate in the intracellular. D-glyceraldehyde-3-phosphate aldose-ketose-isomerase (EC 5.3.1.1), encoded by HI0678.
- sedoheptulose 7-phosphate(2-) + D-glyceraldehyde 3-phosphate <-> D-xylulose 5-phosphate(2-) + D-ribose 5-phosphate in the intracellular. Sedoheptulose-7-phosphate:D-glyceraldehyde-3-phosphate glycolaldehyde transferase (EC 2.2.1.1), encoded by HI1023.
- D-ribulose 5-phosphate(2-) <-> D-ribose 5-phosphate in the intracellular. D-ribose-5-phosphate aldose-ketose-isomerase (EC 5.3.1.20, 5.3.1.6), encoded by HI0464.
- D-xylulose 5-phosphate(2-) <-> D-ribulose 5-phosphate(2-) in the intracellular. D-Ribulose-5-phosphate 3-epimerase (EC 5.1.3.1), encoded by HI0566.
- D-xylulose 5-phosphate(2-) + D-erythrose 4-phosphate(2-) <-> D-glyceraldehyde 3-phosphate + beta-D-fructofuranose 6-phosphate(2-) in the intracellular. D-Fructose 6-phosphate:D-glyceraldehyde-3-phosphate glycolaldehyde transferase (EC 2.2.1.1), encoded by HI1023.
- H(+) + 3-phosphonato-D-glyceroyl phosphate(4-) + NADPH <-> NADP(+) + D-glyceraldehyde 3-phosphate + phosphate in the intracellular. D-glyceraldehyde-3-phosphate:NADP+ oxidoreductase (phosphorylating) (EC 1.2.1.13, 1.2.1.59), encoded by HI0001.
- CO(2) + pyruvate + NADPH <-> NADP(+) + (S)-malate in the intracellular. (S)-Malate:NADP+ oxidoreductase(oxaloacetate-decarboxylating) (EC 1.1.1.38, 1.1.1.39, 1.1.1.40, 4.1.1.3), encoded by HI1245.
- H(+) + NADH(2-) + oxaloacetate <-> NAD(+) + (S)-malate in the intracellular. (S)-malate:NAD+ oxidoreductase (EC 1.1.1.299, 1.1.1.37, 1.1.1.38), encoded by HI1210.
- NAD(+) + (S)-malate <-> NADH(2-) + CO(2) + pyruvate in the intracellular. (S)-malate:NAD+ oxidoreductase (decarboxylating) (EC 1.1.1.38, 1.1.1.39, 1.1.1.40, 4.1.1.3), encoded by HI1245.
- CO(2) + ADP + phosphoenolpyruvate <-> ATP + oxaloacetate in the intracellular. ATP:oxaloacetate carboxy-lyase (transphosphorylating;phosphoenolpyruvate-forming) (EC 4.1.1.49), encoded by HI0809 or HI1636.
- oxaloacetate + L-glutamate <-> 2-oxoglutarate + L-aspartate(1-) in the intracellular. L-Aspartate:2-oxoglutarate aminotransferase (EC 2.6.1.1), encoded by HI1617 or HI0286.
- pyruvate + L-glutamate <-> 2-oxoglutarate + L-alanine zwitterion in the intracellular. L-Alanine:2-oxoglutarate aminotransferase (EC 2.6.1.2), encoded by HI0286 or HI1617.
- H(+) + oxaloacetate + phosphate <-> CO(2) + H2O + phosphoenolpyruvate in the intracellular. phosphate:oxaloacetate carboxy-lyase (adding phosphate;phosphoenolpyruvate-forming) (EC 4.1.1.31), encoded by HI1636 or HI0809.
- H(+) + oxaloacetate + NADPH <-> NADP(+) + (S)-malate in the intracellular. (S)-malate:NADP+ oxidoreductase (EC 1.1.1.299, 1.1.1.82), encoded by HI1210.
- H2O + D-fructofuranose 1,6-bisphosphate(4-) <-> beta-D-fructofuranose 6-phosphate(2-) + phosphate in the intracellular. D-Fructose-1,6-bisphosphate 1-phosphohydrolase (EC 3.1.3.11), encoded by HI0667 or HI1645 or HI0982.
- D-erythrose 4-phosphate(2-) + glycerone phosphate <-> sedoheptulose 1,7-bisphosphate(4-) in the intracellular. Sedoheptulose 1,7-bisphosphate D-glyceraldehyde-3-phosphate-lyase (EC 4.1.2.-, 4.1.2.13), encoded by HI0524.
- 3-phosphonato-D-glyceroyl phosphate(4-) + ADP <-> 3-phospho-D-glycerate + ATP in the intracellular. ATP:3-phospho-D-glycerate 1-phosphotransferase (EC 2.7.2.3), encoded by HI0525.